Fatty acid elongation in Vibrio parahaemolyticus serotype O3:K6 (strain RIMD 2210633)
Subsystem of Path2Models BMID000000141170, a genome-scale metabolic model of Vibrio parahaemolyticus serotype O3:K6 (strain RIMD 2210633). It holds 25 reactions and 23 genes.
The model assigns no subsystems; reactions are grouped by the KEGG pathway of their KEGG reaction, so a group may be only a fragment of its pathway. Arrows are two-way because the pipeline did not curate directions.

reaction | equation | compartment | EC | gene rule | PMID
MNXR343_i: butanoyl-CoA:acetyl-CoA C-butanoyltransferase | CoA + 3-oxohexanoyl-CoA <=> acetyl-CoA(4-) + butanoyl-CoA | intracellular | 2.3.1.155, 2.3.1.16, 2.3.1.9 | VP_RS18180 [VPA0620] or VP_RS20550 [VPA1123] or VP_RS20940 [VPA1204] or fadA [VP0029] or fadI [VP2209] | -
MNXR344_i: Hexanoyl-CoA:acetyl-CoA C-acyltransferase | CoA + 3-oxooctanoyl-CoA <=> acetyl-CoA(4-) + hexanoyl-CoA | intracellular | 2.3.1.155, 2.3.1.16, 2.3.1.9 | fadA [VP0029] or fadI [VP2209] | -
MNXR345_i: Octanoyl-CoA:acetyl-CoA C-acyltransferase | CoA + 3-oxodecanoyl-CoA <=> acetyl-CoA(4-) + octanoyl-CoA(4-) | intracellular | 2.3.1.155, 2.3.1.16, 2.3.1.9 | fadA [VP0029] or fadI [VP2209] | -
MNXR346_i: Decanoyl-CoA:acetyl-CoA C-acyltransferase | CoA + 3-oxolauroyl-CoA <=> acetyl-CoA(4-) + decanoyl-CoA | intracellular | 2.3.1.155, 2.3.1.16, 2.3.1.9 | fadA [VP0029] or fadI [VP2209] | -
MNXR347_i: Lauroyl-CoA:acetyl-CoA C-acyltransferase | CoA + 3-oxotetradecanoyl-CoA <=> acetyl-CoA(4-) + lauroyl-CoA(4-) | intracellular | 2.3.1.155, 2.3.1.16, 2.3.1.9 | fadA [VP0029] or fadI [VP2209] | -
MNXR348_i: myristoyl-CoA:acetylCoA C-myristoyltransferase | CoA + 3-oxopalmitoyl-CoA(4-) <=> acetyl-CoA(4-) + myristoyl-CoA(4-) | intracellular | 2.3.1.155, 2.3.1.16, 2.3.1.9 | fadA [VP0029] or fadI [VP2209] | -
MNXR15513_i: trans-Tetradec-2-enoyl-CoA reductase | H(+) + NADPH + trans-tetradec-2-enoyl-CoA <=> myristoyl-CoA(4-) + NADP(+) | intracellular | 1.3.1.38, 1.3.1.8 | fadE [VP2289] | -
MNXR14765_i: hexadecanoyl-CoA:NADP+ trans-2-oxidoreductase | H(+) + (E)-hexadec-2-enoyl-CoA + NADPH <=> NADP(+) + palmitoyl-CoA | intracellular | 1.3.1.38, 1.3.1.8 | fadE [VP2289] | -
MNXR15466_i: trans-Dodec-2-enoyl-CoA reductase | H(+) + NADPH + trans-dodec-2-enoyl-CoA(4-) <=> lauroyl-CoA(4-) + NADP(+) | intracellular | 1.3.1.38, 1.3.1.8 | fadE [VP2289] | -
MNXR15771_i: trans-Dec-2-enoyl-CoA reductase | H(+) + trans-dec-2-enoyl-CoA + NADPH <=> decanoyl-CoA + NADP(+) | intracellular | 1.3.1.38, 1.3.1.8 | fadE [VP2289] | -
MNXR11079_i: trans-Oct-2-enoyl-CoA reductase | H(+) + NADPH + trans-oct-2-enoyl-CoA <=> octanoyl-CoA(4-) + NADP(+) | intracellular | 1.3.1.38, 1.3.1.8 | fadE [VP2289] | -
MNXR11078_i: trans-Hex-2-enoyl-CoA reductase | H(+) + NADPH + trans-hex-2-enoyl-CoA <=> NADP(+) + hexanoyl-CoA | intracellular | 1.3.1.38, 1.3.1.8 | fadE [VP2289] | -
MNXR1988_i: Palmitoyl-CoA hydrolase | H2O + palmitoyl-CoA <=> H(+) + palmitate + CoA | intracellular | 3.1.2.2, 3.1.2.22 | yciA [VP1971] or tesB [VP0949] or VP_RS19355 [VPA0872] or VP_RS01695 [VP0351] or fadD [VP0870] or VP_RS09555 [VP1964] or VP_RS20690 [VPA1152] or MetaCyc_GHK4_4637_MONOMER or MetaCyc_GHK4_972_MONOMER | -
MNXR2901_i: (S)-hydroxyhexanoyl-CoA:NAD+ oxidoreductase | H(+) + NADH(2-) + 3-oxohexanoyl-CoA <=> (S)-3-hydroxyhexanoyl-CoA + NAD(+) | intracellular | 1.1.1.211, 1.1.1.35 | fadB [VP0030] or fadJ [VP2208] | -
MNXR1866_i: (S)-Hydroxyhexanoyl-CoA hydro-lyase | H2O + trans-hex-2-enoyl-CoA <=> (S)-3-hydroxyhexanoyl-CoA | intracellular | 4.2.1.-, 4.2.1.17, 4.2.1.74 | fadB [VP0030] or fadJ [VP2208] | -
MNXR2902_i: (S)-hydroxyoctanoyl-CoA:NAD+ oxidoreductase | H(+) + NADH(2-) + 3-oxooctanoyl-CoA <=> (S)-3-hydroxyoctanoyl-CoA + NAD(+) | intracellular | 1.1.1.211, 1.1.1.35 | fadB [VP0030] or fadJ [VP2208] | -
MNXR1867_i: (S)-Hydroxyoctanoyl-CoA hydro-lyase | H2O + trans-oct-2-enoyl-CoA <=> (S)-3-hydroxyoctanoyl-CoA | intracellular | 4.2.1.17, 4.2.1.74 | fadB [VP0030] or fadJ [VP2208] | -
MNXR2903_i: (S)-hydroxydecanoyl-CoA:NAD+ oxidoreductase | H(+) + NADH(2-) + 3-oxodecanoyl-CoA <=> (S)-3-hydroxydecanoyl-CoA + NAD(+) | intracellular | 1.1.1.211, 1.1.1.35 | fadB [VP0030] or fadJ [VP2208] | -
MNXR1868_i: (S)-Hydroxydecanoyl-CoA hydro-lyase | H2O + trans-dec-2-enoyl-CoA <=> (S)-3-hydroxydecanoyl-CoA | intracellular | 4.2.1.17, 4.2.1.74 | fadB [VP0030] or fadJ [VP2208] or MetaCyc_GHK4_3849_MONOMER or MetaCyc_GHK4_3857_MONOMER or MetaCyc_GHK4_4359_MONOMER or MetaCyc_GHK4_4367_MONOMER or MetaCyc_GHK4_3856_MONOMER or MetaCyc_GHK4_4360_MONOMER | -
MNXR2904_i: (S)-3-hydroxydodecanoyl-CoA:NAD+ oxidoreductase | H(+) + NADH(2-) + 3-oxolauroyl-CoA <=> (S)-3-hydroxylauroyl-CoA + NAD(+) | intracellular | 1.1.1.211, 1.1.1.35 | fadB [VP0030] or fadJ [VP2208] | -
MNXR1869_i: (S)-3-Hydroxydodecanoyl-CoA hydro-lyase | H2O + trans-dodec-2-enoyl-CoA(4-) <=> (S)-3-hydroxylauroyl-CoA | intracellular | 4.2.1.17, 4.2.1.74 | fadB [VP0030] or fadJ [VP2208] | -
MNXR2905_i: (S)-3-Hydroxytetradecanoyl-CoA:NAD+ oxidoreductase | H(+) + NADH(2-) + 3-oxotetradecanoyl-CoA <=> (S)-3-hydroxytetradecanoyl-CoA + NAD(+) | intracellular | 1.1.1.211, 1.1.1.35 | fadB [VP0030] or fadJ [VP2208] | -
MNXR1870_i: (S)-3-Hydroxytetradecanoyl-CoA hydro-lyase | H2O + trans-tetradec-2-enoyl-CoA <=> (S)-3-hydroxytetradecanoyl-CoA | intracellular | 4.2.1.17, 4.2.1.74 | fadB [VP0030] or fadJ [VP2208] | -
MNXR2906_i: (S)-3-Hydroxyhexadecanoyl-CoA:NAD+ oxidoreductase | H(+) + NADH(2-) + 3-oxopalmitoyl-CoA(4-) <=> NAD(+) + (S)-3-hydroxypalmitoyl-CoA | intracellular | 1.1.1.211, 1.1.1.35 | fadB [VP0030] or fadJ [VP2208] | -
MNXR1871_i: (S)-3-Hydroxyhexadecanoyl-CoA hydro-lyase | H2O + (E)-hexadec-2-enoyl-CoA <=> (S)-3-hydroxypalmitoyl-CoA | intracellular | 4.2.1.17, 4.2.1.74 | fadB [VP0030] or fadJ [VP2208] | -